Path2Models BMID000000141449: Biosynthesis of ansamycins
Organism: Thioalkalivibrio sp. (strain HL-EbGR7)
1 reaction and 1 gene.
The model assigns no subsystems; reactions are grouped by the KEGG pathway of their KEGG reaction, so a group may be only a fragment of its pathway. Arrows are two-way because the pipeline did not curate directions.

reaction | equation | compartment | EC | gene rule | PMID
sedoheptulose-7-phosphate:D-glyceraldehyde-3-phosphate glycolaldehydetransferase | sedoheptulose 7-phosphate(2-) + 1-deoxy-1-imino-D-erythrose 4-phosphate <-> 3-amino-3-deoxy-D-fructose 6-phosphate + D-ribose 5-phosphate | intracellular | 2.2.1.-, 2.2.1.1 | Tgr7_2893 | -